Pathway: Steroid degradation - Rhodopseudomonas palustris DX-1
KEGG pathway rpx00984
Organism: Rhodopseudomonas palustris DX-1 (Prokaryotes > Bacteria > Alphaproteobacteria > Rhodopseudomonas)
Derived from the reference map by orthology, which does not show that the pathway is active here.
Only part of this genome's gene assignments is listed here.
Class: Metabolism > Xenobiotics biodegradation and metabolism

Reactions
- 3-[(3aS,4S,5R,7aS)-5-Hydroxy-7a-methyl-1-oxooctahydro-1H-inden-4-yl]-3-oxopropanoyl-CoA => Acetyl-CoA + (3aS,4S,5R,7aS)-5-Hydroxy-7a-methyl-1-oxooctahydro-1H-indene-4-carboxyl-CoA. 3-[(3aS,4S,5R,7aS)-5-Hydroxy-7a-methyl-1-oxooctahydro-1H-inden-4-yl]-3-oxopropanoyl-CoA + CoA <=> (3aS,4S,5R,7aS)-5-Hydroxy-7a-methyl-1-oxooctahydro-1H-indene-4-carboxyl-CoA + Acetyl-CoA (R13479, EC 2.3.1.16). Catalysed by acetyl-CoA acyltransferase: Rpdx1_1635, Rpdx1_3821.
- 9-Carboxy-6-methyl-3,7-dioxononanoyl-CoA => Acetyl-CoA + 7-Carboxy-4-methyl-5-oxoheptanoyl-CoA. 9-Carboxy-6-methyl-3,7-dioxononanoyl-CoA + CoA <=> 7-Carboxy-4-methyl-5-oxoheptanoyl-CoA + Acetyl-CoA (R13483, EC 2.3.1.16). Catalysed by acetyl-CoA acyltransferase: Rpdx1_1635, Rpdx1_3821.
- (25R)-3-Oxocholest-4-en-26-oyl-CoA <=> (25S)-3-Oxocholest-4-en-26-oyl-CoA (R13462, EC 5.1.99.4). Catalysed by alpha-methylacyl-CoA racemase: Rpdx1_4845.
- 3,24-Dioxocholest-4-en-26-oyl-CoA => Propanoyl-CoA + 3-Oxochol-4-en-24-oyl-CoA. 3,24-Dioxocholest-4-en-26-oyl-CoA + CoA <=> 3-Oxochol-4-en-24-oyl-CoA + Propanoyl-CoA (R13467, EC 2.3.1.16). Catalysed by acetyl-CoA acyltransferase: Rpdx1_1635, Rpdx1_3821.
- 3,22-Dioxochol-4-en-24-oyl-CoA => Acetyl-CoA + 3-Oxopregnene-20-carboxyl-CoA. 3,22-Dioxochol-4-en-24-oyl-CoA + CoA <=> 3-Oxopregnene-20-carboxyl-CoA + Acetyl-CoA (R13471, EC 2.3.1.16). Catalysed by acetyl-CoA acyltransferase: Rpdx1_1635, Rpdx1_3821.
